Cyanoamino acid metabolism in an organism or community that the file does not name
Subsystem of Model Exported from COBRA Toolbox (emilpaulitz/PCM), a genome-scale metabolic model of an organism or community that the file does not name. It holds 4 reactions.

1. L-asparagine amidohydrolase (R00485), EC 3.5.1.1, 3.5.1.38, 3.5.5.4
   H2O, water + L-Asparagine + 0.447731 prot_standard -> Aspartate + Ammonia  (chloroplast)
   Rhea 21016, 21017; KEGG R00485; MetaNetX MNXR192440
   Note: Evidence and GPR from Uniprot or BRENDA

2. L-asparagine hydro-lyase (3-cyanoalanine-forming) (R01267), EC 3.5.5.4, 4.2.1.65
   H2O, water + 3-Cyano-L-alanine + 0.447731 prot_standard -> L-Asparagine  (chloroplast)
   Rhea 15385, 15386; KEGG R01267; MetaNetX MNXR106897
   Note: Evidence and GPR from Uniprot or BRENDA

3. L-cysteine hydrogen-sulfide-lyase (adding HCN) (R03524), EC 4.4.1.9
   Cysteine + Hydrogen cyanide + 0.447731 prot_standard -> H+, proton + 3-Cyano-L-alanine + Hydrosulfide  (chloroplast)
   Rhea 17821, 17822; KEGG R03524; MetaNetX MNXR147877
   Note: Evidence and GPR from Uniprot or BRENDA

4. L-cysteine hydrogen-sulfide-lyase (adding HCN) (reversible) (R03524_REV), EC 4.4.1.9
   H+, proton + 3-Cyano-L-alanine + Hydrosulfide + 0.447731 prot_standard -> Cysteine + Hydrogen cyanide  (chloroplast)
   Rhea 17821, 17822; KEGG R03524; MetaNetX MNXR147877
   Note: Evidence and GPR from Uniprot or BRENDA